# Amino sugar and nucleotide sugar metabolism - Haloquadratum walsbyi DSM 16790
KEGG pathway hwa00520
Organism: Haloquadratum walsbyi DSM 16790 (Prokaryotes > Archaea > Methanobacteriota > Haloquadratum)
The steps and any description are KEGG's general ones. This genome's genes are matched to them by orthology.
Class: Metabolism > Glycan biosynthesis and metabolism

[UDP-GlcNAc biosynthesis, prokaryotes, Fru-6P => UDP-GlcNAc (module M00909, partly present)]
1. D-Fructose 6-phosphate => D-Glucosamine 6-phosphate. L-Glutamine + D-Fructose 6-phosphate <=> L-Glutamate + D-Glucosamine 6-phosphate (R00768, EC 2.6.1.16). Catalysed by glutamine---fructose-6-phosphate transaminase (isomerizing): glmS (HQ_2990A).
2. D-Glucosamine 6-phosphate <=> alpha-D-Glucosamine 1-phosphate. Reaction R02060. No gene is listed for this step.
3. alpha-D-Glucosamine 1-phosphate => N-Acetyl-alpha-D-glucosamine 1-phosphate. Acetyl-CoA + alpha-D-Glucosamine 1-phosphate <=> CoA + N-Acetyl-alpha-D-glucosamine 1-phosphate (R05332, EC 2.3.1.157). Catalysed by UDP-N-acetylglucosamine diphosphorylase / glucose-1-phosphate thymidylyltransferase / UDP-N-acetylgalactosamine diphosphorylase / glucosamine-1-phosphate N-acetyltransferase / galactosamine-1-phosphate N-acetyltransferase: graD4 (HQ_2992A).
4. N-Acetyl-alpha-D-glucosamine 1-phosphate => UDP-N-acetyl-alpha-D-glucosamine. UTP + N-Acetyl-alpha-D-glucosamine 1-phosphate <=> Diphosphate + UDP-N-acetyl-alpha-D-glucosamine (R00416, EC 2.7.7.23). Catalysed by UDP-N-acetylglucosamine diphosphorylase / glucose-1-phosphate thymidylyltransferase / UDP-N-acetylgalactosamine diphosphorylase / glucosamine-1-phosphate N-acetyltransferase / galactosamine-1-phosphate N-acetyltransferase: graD4.

[UDP-GalNAc biosynthesis, Fru-6P => UDP-GalNAc (module M01002, partly present)]
1. D-Fructose 6-phosphate => D-Glucosamine 6-phosphate. Reaction R00768 (glmS), as in step 1 of module M00909.
2. D-Glucosamine 6-phosphate <=> D-Galactosamine 6-phosphate. Reaction R12220. No gene is listed for this step.
3. D-Galactosamine 6-phosphate <=> alpha-D-Galactosamine 1-phosphate. Reaction R12221. No gene is listed for this step.
4. alpha-D-Galactosamine 1-phosphate => N-Acetyl-alpha-D-galactosamine 1-phosphate. Acetyl-CoA + alpha-D-Galactosamine 1-phosphate <=> CoA + N-Acetyl-alpha-D-galactosamine 1-phosphate (R12242, EC 2.3.1.276). Catalysed by UDP-N-acetylglucosamine diphosphorylase / glucose-1-phosphate thymidylyltransferase / UDP-N-acetylgalactosamine diphosphorylase / glucosamine-1-phosphate N-acetyltransferase / galactosamine-1-phosphate N-acetyltransferase: graD4.
5. N-Acetyl-alpha-D-galactosamine 1-phosphate <=> UDP-N-acetyl-D-galactosamine. UTP + N-Acetyl-alpha-D-galactosamine 1-phosphate <=> Diphosphate + UDP-N-acetyl-D-galactosamine (R10183, EC 2.7.7.83). Catalysed by UDP-N-acetylglucosamine diphosphorylase / glucose-1-phosphate thymidylyltransferase / UDP-N-acetylgalactosamine diphosphorylase / glucosamine-1-phosphate N-acetyltransferase / galactosamine-1-phosphate N-acetyltransferase: graD4.

[UDP-Glc biosynthesis, Glc => UDP-Glc (module M00549, partly present)]
1. alpha-D-Glucose => alpha-D-Glucose 6-phosphate. ATP + alpha-D-Glucose <=> ADP + alpha-D-Glucose 6-phosphate (R01786, EC 2.7.1.2). Catalysed by glucokinase: glcK (HQ_3108A).
2. alpha-D-Glucose 6-phosphate <=> D-Glucose 1-phosphate. D-Glucose 1-phosphate <=> alpha-D-Glucose 6-phosphate (R00959, EC 5.4.2.2). Catalysed by phosphomannomutase / phosphoglucomutase: pmm1 (HQ_1024A).
3. D-Glucose 1-phosphate <=> UDP-glucose. Reaction R00289. No gene is listed for this step.

[GDP-Man biosynthesis, Man => GDP-Man (module M01015, partly present)]
1. D-Mannose => D-Mannose 6-phosphate. Reaction R01326. No gene is listed for this step.
2. D-Mannose 6-phosphate <=> D-Mannose 1-phosphate (R01818, EC 5.4.2.8). Catalysed by phosphomannomutase / phosphoglucomutase: pmm1.
3. D-Mannose 1-phosphate <=> GDP-mannose. GTP + D-Mannose 1-phosphate <=> Diphosphate + GDP-mannose (R00885, EC 2.7.7.13). Catalysed by mannose-1-phosphate guanylyltransferase: manC (HQ_3261A).

[Further reactions]
UDP-glucose => UDP-glucuronate. UDP-glucose + H2O + 2 NAD+ <=> UDP-glucuronate + 2 NADH + 2 H+ (R00286, EC 1.1.1.22). Catalysed by UDPglucose 6-dehydrogenase: aglM (HQ_2680A).
UDP-glucose <=> UDP-alpha-D-galactose (R00291, EC 5.1.3.2). Catalysed by UDP-glucose 4-epimerase: HQ_2494A, HQ_2650A.
alpha-D-Glucose 6-phosphate <=> beta-D-Fructose 6-phosphate (R02740, EC 5.3.1.9). Catalysed by glucose-6-phosphate isomerase: pgi (HQ_3101A).
alpha-D-Glucose 6-phosphate <=> D-Fructose 6-phosphate (R13199, EC 5.3.1.9). Catalysed by glucose-6-phosphate isomerase: pgi.
D-Glucose 1-phosphate => dTDP-glucose. dTTP + D-Glucose 1-phosphate <=> Diphosphate + dTDP-glucose (R02328, EC 2.7.7.24). Catalysed by glucose-1-phosphate thymidylyltransferase: graD1 (HQ_1670A), aglF1 (HQ_2682A), graD3 (HQ_2989A), aglF2 (HQ_3507A); UDP-N-acetylglucosamine diphosphorylase / glucose-1-phosphate thymidylyltransferase / UDP-N-acetylgalactosamine diphosphorylase / glucosamine-1-phosphate N-acetyltransferase / galactosamine-1-phosphate N-acetyltransferase: graD4.
UDP-glucose => UDP-6-sulfoquinovose. UDP-glucose + Sulfite <=> UDP-6-sulfoquinovose + H2O (R05775, EC 3.13.1.1). Catalysed by UDP-sulfoquinovose synthase: sqdB (HQ_2984A).
GDP-mannose <=> GDP-L-galactose (R00889, EC 5.1.3.18). Catalysed by GDP-D-mannose 3', 5'-epimerase: HQ_3510A.
GDP-mannose <=> GDP-L-gulose (R07672, EC 5.1.3.18). Catalysed by GDP-D-mannose 3', 5'-epimerase: HQ_3510A.
